Alternate Carbon and Nitrogen source, Dipeptide Metabolism in an organism or community that the file does not name
Subsystem of CH13-bin.12 (IdunBurgos/Enrichment_cultures_GEM_analysis), a genome-scale metabolic model of an organism or community that the file does not name. It holds 14 reactions and 1 gene.
The model file names no subsystems; reactions are grouped by the subsystem or pathway that their identifiers have in BiGG, VMH, KEGG or MetaCyc, so a group may be only a fragment of its pathway.

1. 1 Pyrroline 2 carboxylate cyclation (1P2CBXLCYCL)
   5-Amino-2-oxopentanoate <-> 1-Pyrroline-2-carboxylate + H2O + H+  (cytosol)
   Genes: none (spontaneous)

2. Aminopeptidase  Ala His (AMPTASEAH)
   L alaninylhistidine + H2O -> L-Alanine + L-Histidine  (cytosol)
   Genes: gene1815

3. Aminopeptidase  Ala Leu (AMPTASEAL)
   L alaninylleucine + H2O -> L-Alanine + L-Leucine  (cytosol)
   Genes: gene1815

4. Hydrolysis of Leucylleucine in the small intestine for cellular uptake (LEULEULAPc), EC 3.4.13
   H2O + Leucylleucine <-> 2 L-Leucine  (cytosol)
   Genes: gene1815

5. Aminopeptidase  Ala Thr (AMPTASEAT)
   L alaninylthreonine + H2O -> L-Alanine + L-Threonine  (cytosol)
   Genes: gene1815

6. Aminopeptidase  Ala Trp (AMPTASEATRP)
   L alaninyltryptophan + H2O -> L-Alanine + L-Tryptophan  (cytosol)
   Genes: gene1815

7. Aminopeptidase  Gly Gln (AMPTASEGGLN)
   L glycinylglutamine + H2O -> L-Glutamine + Glycine  (cytosol)
   Genes: gene1815

8. Aminopeptidase  Gly Glu (AMPTASEGGLU)
   L glycinylglutamate + H2O -> L-Glutamate + Glycine  (cytosol)
   Genes: gene1815

9. Aminopeptidase  Gly Met (AMPTASEGM)
   L Glycinylmethionine + H2O -> Glycine + L-Methionine  (cytosol)
   Genes: gene1815

10. Aminopeptidase  Gly Ser (AMPTASEGS)
   L glycinylserine + H2O -> Glycine + L-Serine  (cytosol)
   Genes: gene1815

11. Aminopeptidase  His Gly (AMPTASEHG)
   H2O + L histidinylglycine -> Glycine + L-Histidine  (cytosol)
   Genes: gene1815

12. Aminopeptidase  His His (AMPTASEHH)
   H2O + L histidinylhistidine -> 2 L-Histidine  (cytosol)
   Genes: gene1815

13. Hydrolysis of glycylycine for uptake (GLYGLYCNc)
   Glycylglycine + H2O -> 2 Glycine  (cytosol)
   Genes: gene1815

14. Hydrolysis of glycylphenylalanine (GLYPHEHYc), EC 3.4.11.2
   Glycylphenylalanine + H2O -> Glycine + L-Phenylalanine  (cytosol)
   Genes: gene1815